Nicotinate and nicotinamide metabolism in an organism or community that the file does not name
Subsystem of Model Exported from COBRA Toolbox (emilpaulitz/PCM), a genome-scale metabolic model of an organism or community that the file does not name. It holds 11 reactions and 2 genes.

- NADPH + NAD+ => NADH + NADP+ in the chloroplast. NADPH:NAD+ oxidoreductase, no gene assigned.
- NADH + NADP+ => NADPH + NAD+ in the chloroplast. NADPH:NAD+ oxidoreductase (reversible), no gene assigned.
- H2O, water + NADP+ => Orthophosphate + NAD+ in the chloroplast. NADP+ 2'-phosphohydrolase, encoded by ATCol_0_2G33810. Evidence and GPR from Uniprot or BRENDA
- O2, oxygen + Aspartate => Hydrogen peroxide + iminoaspartate in the chloroplast. L-aspartate:oxygen oxidoreductase (EC 1.4.3.16), encoded by ATCol_0_5G22020.
- H2O, water + Succinate semialdehyde + NAD+ => NADH + Succinate + H+, proton in the chloroplast. succinate-semialdehyde:NAD+ oxidoreductase, no gene assigned. Evidence and GPR from Uniprot or BRENDA
- Adenosine 5-triphosphate + H+, proton + Nicotinamide D-ribonucleotide => Diphosphate, Pyrophosphate + NAD+ in the chloroplast. ATP:nicotinamide-nucleotide adenylyltransferase, no gene assigned. Evidence and GPR from Uniprot or BRENDA
- H2O, water + H+, proton + Nicotinamide => Nicotinate + Ammonia in the chloroplast. nicotinamide amidohydrolase, no gene assigned. Evidence and GPR from Uniprot or BRENDA
- H2O, water + Adenosine 5-triphosphate + Nicotinate + 5-Phosphoribosyl 1-pyrophosphate => Adenosine 5-diphosphate + Orthophosphate + Diphosphate, Pyrophosphate + H+, proton + Nicotinic acid ribonucleotide in the chloroplast. 5-phospho-alpha-D-ribose 1-diphosphate:nicotinate ligase (ADP, diphosphate-forming), no gene assigned. Evidence and GPR from Uniprot or BRENDA
- Adenosine 5-triphosphate + H+, proton + Nicotinic acid ribonucleotide => Diphosphate, Pyrophosphate + Deamino-NAD+ in the chloroplast. ATP:nicotinamide-nucleotide adenylyltransferase, no gene assigned. Evidence and GPR from Uniprot or BRENDA
- Adenosine 5-triphosphate + Deamino-NAD+ + Ammonia => Adenosine 5-monophosphate + Diphosphate, Pyrophosphate + H+, proton + NAD+ in the chloroplast. deamido-NAD+:ammonia ligase (AMP-forming), no gene assigned. Evidence and GPR from Uniprot or BRENDA
- H2O, water + Adenosine 5-triphosphate + Glutamine + Deamino-NAD+ => Adenosine 5-monophosphate + Diphosphate, Pyrophosphate + Glutamate + H+, proton + NAD+ in the chloroplast. deamido-NAD+:L-glutamine amido-ligase (AMP-forming), no gene assigned. Evidence and GPR from Uniprot or BRENDA